Miscellaneous in Escherichia coli B799
Subsystem of AGORA2 Escherichia coli B799, a genome-scale metabolic model of Escherichia coli B799, version 2.01. It holds 15 reactions and 29 genes.

- ADP + beta-L-Aldose 1-phosphate <=> ADP-aldose + phosphate in the cytosol. ADP:alpha-D-aldose-1-phosphate adenylyltransferase, encoded by WP_001090346.1.
- Amide + H2O <=> R total + Ammonium in the cytosol. Amide hydrolase, encoded by WP_001298964.1 or ESTG_RS11655.
- 2,3-bisphosphonato-D-glycerate(5-) + ATP + H+ <=> ADP + Cyclic 2,3-bisphospho-D-glycerate + phosphate in the cytosol. cyclic 2,3-diphosphoglycerate synthase, encoded by ESTG_RS18310 or WP_001219242.1.
- L-arginine + Glyceraldehyde 3-phosphate <=> H+ + L-N2-(2-Carboxyethyl)arginine + phosphate in the cytosol. D-Glyceraldehyde 3-phosphate phosphatase, encoded by ESTG_RS15540 or WP_000357259.1.
- CO2 + H2O <=> H+ + Bicarbonate in the cytosol. Carboxylic Acid Dissociation (EC 4.2.1.1), encoded by WP_000651599.1 or WP_000658652.1 or ESTG_RS02775 or ESTG_RS04055. MetaNetX MNXR2856.
- Peptidylproline-(Omega=0) <=> Peptidylproline-(Omega=180) in the cytosol. Peptidylproline Cis-Trans-Isomerase (EC 5.2.1.8), encoded by WP_000861334.1 or WP_000969384.1. Rhea 16240; KEGG R04273.
- N-Substituted-Aminoacyl-tRNA + H2O => N-Substituted-Amino-Acid + tRNA in the cytosol. Aminoacyl-tRNA Aminoacylhydrolase (EC 3.1.1.29), encoded by ESTG_RS12360. Rhea 54451; KEGG R04238.
- Peptide-2-[3-Carboxy-3-(Methylammonio)Propyl]-L-Histidine + S-Adenosyl-L-homocysteine + H+ <=> Peptide-2-(3-Carboxy-3-Aminopropyl)-L-Histidine + S-Adenosyl-L-methionine in the cytosol. S-Adenosyl-L-Methionine:2- (3-Carboxy-3-Aminopropyl)-L-Histidine Methyltransferase (EC 2.1.1.98), encoded by WP_000068701.1. Rhea 36422; KEGG R04481.
- 2-Hydroxymethylnaphthalene + NAD+ <=> 2-Naphthaldehyde + H+ + NADH in the cytosol. alcohol:NAD+ oxidoreductase, encoded by WP_001389176.1 or WP_000855625.1 or ESTG_RS13670 or ESTG_RS01310 or ESTG_RS06970 or ESTG_RS05210 or ESTG_RS02835.
- 1-Hydroxymethylnaphthalene + NAD+ <=> 1-Naphthaldehyde + H+ + NADH in the cytosol. alcohol:NAD+ oxidoreductase, encoded by ESTG_RS02835 or WP_000855625.1 or WP_001389176.1 or ESTG_RS13670 or ESTG_RS01310 or ESTG_RS06970 or ESTG_RS05210.
- NAD+ + Peptide diphthamide <=> H+ + Nicotinamide + Peptide N-(ADP-D-ribosyl)diphthamide in the cytosol. NAD+:peptide-diphthamide N-(ADP-D-ribosyl)transferase, encoded by WP_000477808.1 or ESTG_RS04750.
- Primary alcohol + NAD+ <=> Aldehyde + H+ + NADH in the cytosol. primary_alcohol:NAD+ oxidoreductase, encoded by ESTG_RS02835 or ESTG_RS05210 or WP_001389176.1 or WP_000855625.1 or ESTG_RS13670 or ESTG_RS01310 or ESTG_RS06970.
- [Acetyl-CoA carboxylase] phosphate + H2O <=> [Acetyl-CoA carboxylase] + H+ + phosphate in the cytosol. [Acetyl-CoA carboxylase] phosphate phosphohydrolase, encoded by WP_000057871.1 or WP_000482901.1.
- Hydrogen peroxide + methanol => formaldehyde + 2 H2O in the cytosol. Peroxidase (Multiple Substrates) (EC 1.11.1.21, 1.11.1.6, 1.11.1.7), encoded by (ESTG_RS24100 or ESTG_RS11725) or (ESTG_RS11725 or WP_001199172.1). Rhea 30694; KEGG R00602; MetaNetX MNXR103159.
- Secondary alcohol + NAD+ <=> H+ + Ketone + NADH in the cytosol. Secondary_alcohol:NAD+ oxidoreductase, encoded by ESTG_RS02835 or ESTG_RS05210 or WP_001389176.1 or WP_000855625.1 or ESTG_RS13670 or ESTG_RS01310 or ESTG_RS06970.

Genes: WP_001090346.1, WP_001298964.1, ESTG_RS11655, ESTG_RS18310, WP_001219242.1, ESTG_RS15540, WP_000357259.1, WP_000651599.1, WP_000658652.1, ESTG_RS02775, ESTG_RS04055, WP_000861334.1, WP_000969384.1, ESTG_RS12360, WP_000068701.1, WP_001389176.1, WP_000855625.1, ESTG_RS13670, ESTG_RS01310, ESTG_RS06970, ESTG_RS05210, ESTG_RS02835, WP_000477808.1, ESTG_RS04750, WP_000057871.1, WP_000482901.1, ESTG_RS24100, ESTG_RS11725, WP_001199172.1